Exchange/demand reaction in an organism or community that the file does not name
Subsystem of Skeletal Muscle ['T1(81461)'] (ACabbia/tissueModels-distance), a genome-scale metabolic model of an organism or community that the file does not name. It holds 129 reactions.
The model file names no subsystems; reactions are grouped by the subsystem or pathway that their identifiers have in BiGG, VMH, KEGG or MetaCyc, so a group may be only a fragment of its pathway.

Boundary reactions, extracellular space, both ways: gamma-aminobutyric acid; 4-hydroxyphenylacetate; 5-methyltetrahydrofolate(2-); L-arabinitol; acetate; acetoacetate; acetaldehyde; adenosine; 2-oxoglutarate(2-); L-alanine; AMP(2-); L-arabinose; L-argininium(1+); L-asparagine; L-aspartate(1-); (R)-3-hydroxybutyrate; biotinate; butyrate; calcium(2+); choline; cholesterol; citrate(3-); chloride; carbon dioxide; (R)-carnitine; L-cysteine; 2'-deoxyadenosine; 2'-deoxycytidine; glycochenodeoxycholate; 2-deoxy-D-ribose; 2'-deoxyuridine; ethanol; iron(2+); iron(3+); folic acid; formate; D-fructose; D-galactose; D-glucosamine; glycocholate; L-glutamine; L-glutamate(1-); glycine; glycerol; glycogen, structure 2 (glycogenin-1,6-{7[1,4-Glc], 4[1,4-Glc]}); glycogen, structure 4 (glycogenin-1,6-{2[1,4-Glc], [1,4-Glc]}); guanosine; glutathione disulfide(2-); glutathionate(1-); water; hydrogen peroxide; hyaluronic acid; 3-(4-deoxy-beta-D-gluc-4-enosyluronic acid)-N-acetyl-D-glucosamine; palmitate; L-histidine; histaminium; hypoxanthine; L-isoleucine; myo-inositol; inosine; potassium(1+); (R)-lactate; (S)-lactate; lactose; L-cystine; L-leucine; linoleate; alpha-linolenate; gamma-linolenate; L-lysinium(1+); maltose; alpha-maltotriose; D-mannose; L-methionine; sodium(1+); nicotinic acid; NADP(3-); nicotinamide; ammonium; dioxygen; stearate; oleate; ornithine; oxalate(2-); L-phenylalanine; ferroheme b; hydrogenphosphate; pantothenic acid; propionate; L-proline; pyridoxaminium(1+); pyridoxal; pyridoxine; pyruvate; D-ribose; riboflavin; L-serine; sulfate; starch, structure 1 (1,6-{7[1,4-Glc], 4[1,4-Glc]}); starch, structure 2 (1,6-{2[1,4-Glc], [1,4-Glc]}); succinate(2-); sucrose; taurine; taurocholate; (6S)-5,6,7,8-tetrahydrofolate(2-); thiamine(1+); L-threonine; L-tryptophan; myristate; L-tyrosine; uracil; Urea; uridine; L-valine; xylitol; aldehydo-N-acetyl-D-mannosamine; formaldehyde; 1,4-butanediammonium; pyridoxal 5'-phosphate(2-); spermidine(3+); diphosphate(3-); dodecanoate; 3-methyl-2-oxovalerate; 5'-S-methyl-5'-thioadenosine; S-adenosyl-L-homocysteine; (S)-malate(2-); fumarate(2-); sn-glycerol 3-phosphate(2-); fluvastatin.